A KEGG organism pathway
Organism: Capnocytophaga sp. FDAARGOS_737 (Prokaryotes > Bacteria > Bacteroidota > Capnocytophaga)
Genes are placed on KEGG's reference pathway by orthology. The organism may not use every step.
Only part of this genome's gene assignments is listed here.

Reaction sequence 1:
1. Dimethylallyl diphosphate + Isopentenyl diphosphate => Geranyl diphosphate. Dimethylallyl diphosphate + Isopentenyl diphosphate <=> Diphosphate + Geranyl diphosphate (R01658, EC 2.5.1.1). Catalysed by geranylgeranyl diphosphate synthase, type II: FOC45_05080.
2. Geranyl diphosphate + Isopentenyl diphosphate => trans,trans-Farnesyl diphosphate. Geranyl diphosphate + Isopentenyl diphosphate <=> Diphosphate + trans,trans-Farnesyl diphosphate (R02003, EC 2.5.1.10). Catalysed by geranylgeranyl diphosphate synthase, type II: FOC45_05080.
3. trans,trans-Farnesyl diphosphate + Isopentenyl diphosphate => Geranylgeranyl diphosphate. trans,trans-Farnesyl diphosphate + Isopentenyl diphosphate <=> Diphosphate + Geranylgeranyl diphosphate (R02061, EC 2.5.1.29). Catalysed by geranylgeranyl diphosphate synthase, type II: FOC45_05080.

Further reactions:
(S)-3-Hydroxy-3-methylglutaryl-CoA <=> (R)-Mevalonate. (R)-Mevalonate + CoA + 2 NAD+ <=> (S)-3-Hydroxy-3-methylglutaryl-CoA + 2 NADH + 2 H+ (R02081, EC 1.1.1.88). Catalysed by hydroxymethylglutaryl-CoA reductase: FOC45_10900.
(R)-Mevalonate => (R)-5-Phosphomevalonate. ATP + (R)-Mevalonate <=> ADP + (R)-5-Phosphomevalonate (R02245, EC 2.7.1.36). Catalysed by mevalonate kinase: FOC45_10595.
Isopentenyl diphosphate <=> Dimethylallyl diphosphate (R01123, EC 5.3.3.2). Catalysed by isopentenyl-diphosphate Delta-isomerase: FOC45_05310.
D-Glyceraldehyde 3-phosphate + Pyruvate <=> 1-Deoxy-D-xylulose 5-phosphate. Pyruvate + D-Glyceraldehyde 3-phosphate <=> 1-Deoxy-D-xylulose 5-phosphate + CO2 (R05636, EC 2.2.1.7). Catalysed by 1-deoxy-D-xylulose-5-phosphate synthase: FOC45_09565.
(R)-5-Diphosphomevalonate => Isopentenyl diphosphate. ATP + (R)-5-Diphosphomevalonate <=> ADP + Orthophosphate + Isopentenyl diphosphate + CO2 (R01121, EC 4.1.1.33). Catalysed by diphosphomevalonate decarboxylase: FOC45_10420.
trans,trans-Farnesyl diphosphate => di-trans,poly-cis-Undecaprenyl diphosphate. trans,trans-Farnesyl diphosphate + 8 Isopentenyl diphosphate <=> di-trans,poly-cis-Undecaprenyl diphosphate + 8 Diphosphate (R06447, EC 2.5.1.31). Catalysed by undecaprenyl diphosphate synthase: FOC45_07460.
trans,trans-Farnesyl diphosphate => all-trans-Octaprenyl diphosphate. trans,trans-Farnesyl diphosphate + 5 Isopentenyl diphosphate <=> all-trans-Octaprenyl diphosphate + 5 Diphosphate (R09248, EC 2.5.1.90). Catalysed by octaprenyl-diphosphate synthase: FOC45_08130.

This pathway is Terpenoid backbone biosynthesis - Capnocytophaga sp. FDAARGOS_737.
KEGG pathway capf00900
Class: Metabolism > Metabolism of terpenoids and polyketides

Terpenoids, also known as isoprenoids, are a large class of natural products consisting of isoprene (C5) units. There are two biosynthetic pathways, the mevalonate pathway and the non-mevalonate pathway or the MEP/DOXP pathway, for the terpenoid building blocks: isopentenyl diphosphate (IPP) and dimethylallyl diphosphate (DMAPP). The action of prenyltransferases then generates higher-order building blocks: geranyl diphosphate (GPP), farsenyl diphosphate (FPP), and geranylgeranyl diphosphate (GGPP), which are the precursors of monoterpenoids (C10), sesquiterpenoids (C15), and diterpenoids (C20), respectively. Condensation of these building blocks gives rise to the precursors of sterols (C30) and carotenoids (C40). The MEP/DOXP pathway is absent in higher animals and fungi, but in green plants the MEP/DOXP and mevalonate pathways co-exist in separate cellular compartments. The MEP/DOXP pathway, operating in the plastids, is responsible for the formation of essential oil monoterpenes and linalyl acetate, some sesquiterpenes, diterpenes, and carotenoids and phytol. The mevalonate pathway, operating in the cytosol, gives rise to triterpenes, sterols, and most sesquiterpenes.

Modules complete in this genome:
C10-C20 isoprenoid biosynthesis, bacteria (M00364)
